Path2Models BMID000000142318: Lysine degradation
Organism: Staphylococcus lugdunensis (strain N920143)
4 reactions and 5 genes.
The model assigns no subsystems; reactions are grouped by the KEGG pathway of their KEGG reaction, so a group may be only a fragment of its pathway. Arrows are two-way because the pipeline did not curate directions.

1. Acetyl-CoA:acetyl-CoA C-acetyltransferase, EC 2.3.1.16, 2.3.1.9
   CoA + acetoacetyl-CoA(4-) ⇌ 2 acetyl-CoA(4-)  (intracellular)
   Genes: SLUG_04430 or SLUG_16640

2. D-Lysine:2-oxocarboxylate aminotransferase, EC 2.6.1.21
   a 2-oxocarboxylate + D-lysinium(1+) ⇌ a D-amino acid + 6-amino-2-oxohexanoic acid zwitterion  (intracellular)
   Genes: SLUG_11780

3. 2-Oxoadipate:lipoamde 2-oxidoreductase(decarboxylating and acceptor-succinylating), EC 1.2.4.2
   2 H(+) + 2-oxoadipate(2-) + Enzyme N6-(lipoyl)lysine ⇌ CO(2) + [Dihydrolipoyllysine-residue succinyltransferase] S-glutaryldihydrolipoyllysine  (intracellular)
   Genes: SLUG_15040

4. Glutaryl-CoA:dihydrolipoamide S-succinyltransferase, EC 2.3.1.61
   dihydrolipoylprotein + glutaryl-CoA(5-) ⇌ CoA + [Dihydrolipoyllysine-residue succinyltransferase] S-glutaryldihydrolipoyllysine  (intracellular)
   Genes: SLUG_15030